Heme synthesis in Fusobacterium necrophorum subsp funduliforme 1 1 36S
Subsystem of AGORA2 Fusobacterium necrophorum subsp funduliforme 1 1 36S, a genome-scale metabolic model of Fusobacterium necrophorum subsp funduliforme 1 1 36S, version 2.01. It holds 5 reactions and 5 genes.

reaction | equation | compartment | EC | gene rule | PMID
Coproporphyrinogen Oxidase (O2 Required) | Coproporphyrinogen III + 2 H+ + O2 -> 2 CO2 + 2 H2O + Protoporphyrinogen IX | cytosol | 1.3.3.3 | Fusobacterium_necrophorum_subsp_funduliforme_1_1_36S__.RAST.CDS.1761 | -
glutamate-1-semialdehyde aminotransferase | L-Glutamate 1-semialdehyde <-> 5-Amino-4-oxopentanoate | cytosol | 5.4.3.8 | Fusobacterium_necrophorum_subsp_funduliforme_1_1_36S__.RAST.CDS.2188 | -
Porphobilinogen Synthase | 2 5-Amino-4-oxopentanoate -> 2 H2O + H+ + Porphobilinogen | cytosol | 4.2.1.24 | Fusobacterium_necrophorum_subsp_funduliforme_1_1_36S__.RAST.CDS.2187 | -
Hydroxymethylbilane Synthase | H2O + 4 Porphobilinogen -> Hydroxymethylbilane + 4 Ammonium | cytosol | 2.5.1.61, 4.3.1.8 | Fusobacterium_necrophorum_subsp_funduliforme_1_1_36S__.RAST.CDS.2180 | -
Uroporphyrinogen-Iii Synthase | Hydroxymethylbilane -> H2O + Uroporphyrinogen III | cytosol | 4.2.1.75 | Fusobacterium_necrophorum_subsp_funduliforme_1_1_36S__.RAST.CDS.2184 | -